Glutamate metabolism in Enterococcus faecalis RMC65
Subsystem of AGORA2 Enterococcus faecalis RMC65, a genome-scale metabolic model of Enterococcus faecalis RMC65, version 2.01. It holds 7 reactions and 8 genes.

1. glutamate racemase (GLUR), EC 5.1.1.3
   D-Glutamate <-> L-glutamate  (cytosol)
   Genes: 1169308.3.1032.peg
   MetaNetX MNXR31606

2. L-Alanine Transaminase (ALATA_L), EC 2.6.1.2
   2-Oxoglutarate + L-alanine <-> L-glutamate + Pyruvate  (cytosol)
   Genes: 1169308.3.1214.peg
   Rhea 19456; KEGG R00258; MetaNetX MNXR95698

3. Glutamine Synthetase (GLNS), EC 6.3.1.2
   ATP + L-glutamate + Ammonium -> ADP + L-glutamine + H+ + phosphate  (cytosol)
   Genes: 1169308.3.1834_18.peg
   Rhea 16172; KEGG R00253; MetaNetX MNXR100024

4. L-Glutamate:NADP+ oxidoreductase (transaminating) (GLUOX), EC 1.4.1.13
   2 L-glutamate + NADP+ <-> 2-Oxoglutarate + L-glutamine + H+ + NADPH  (cytosol)
   Genes: unknown gene and (WOM_RS13955 or WOM_RS13855)
   MetaNetX MNXR31609

5. glutamate dehydrogenase (NADP) (GLUDy), EC 1.4.1.4
   L-glutamate + H2O + NADP+ <-> 2-Oxoglutarate + H+ + NADPH + Ammonium  (cytosol)
   Genes: 1169308.3.1325_8.peg
   MetaNetX MNXR82980

6. glutamate synthase (NADH2) (GLUSx), EC 1.4.1.13
   2-Oxoglutarate + L-glutamine + H+ + NADH -> 2 L-glutamate + NAD+  (cytosol)
   Genes: 1169308.3.2068_2.peg or 1169308.3.2089_2.peg
   MetaNetX MNXR31608

7. 1-pyrroline-5-carboxylate dehydrogenase (P5CD), EC 1.5.1.12
   1-Pyrroline-5-carboxylate + 2 H2O + NAD+ -> L-glutamate + H+ + NADH  (cytosol)
   MetaNetX MNXR69619